One subsystem of modelKMX_Glucoseoxidase (edkerk/pcSecYeastSpecies), a genome-scale metabolic model of an organism or community that the file does not name: 21477 reactions and 269 genes (part 66 of 103).
The model file names no subsystems; reactions are grouped by the subsystem or pathway that their identifiers have in BiGG, VMH, KEGG or MetaCyc, so a group may be only a fragment of its pathway.

reaction | equation | compartment | EC | gene rule | PMID
KLMA_60507_Post_translation_PSTA_sec_BIP_NEFS_complex | 20 ATP [cytoplasm] + 20 H2O [cytoplasm] + KLMA 60507 translocate 3 [cytoplasm] => 20 H+ [cytoplasm] + 20 ADP [cytoplasm] + 20 phosphate [cytoplasm] + KLMA_60507 [endoplasmic reticulum] | several | - | - | -
KLMA_60507_Survaliancecplx formation of misfoled protein_Yos9p_Hrd1p_Hrd3p | 8 Ubiquitin for Transfer [cytoplasm] + KLMA_60507_misf_G5 [endoplasmic reticulum] => 8 Ubiquitin [cytoplasm] + KLMA 60507 misf G6 [cytoplasm] | several | - | - | -
KLMA 60507 mature LDSV Arf1p Sec3p Sec5p Sec6p Sec8p Sec10p Sec15p Exo70p Exo84p Sec4p Chc1p Clc1p | H2O [cytoplasm] + GTP [cytoplasm] + KLMA 60507 mature[Golgi] [Golgi] => H+ [cytoplasm] + phosphate [cytoplasm] + GDP [cytoplasm] + KLMA_60507_folding [cell envelope] | several | - | - | -
r_1321_21_fwd_complex_formation | KLMA_60507_folding [cell envelope] => r 1321 21 fwd complex [cytoplasm] | several | - | - | -
r_1321_21_rvs_complex_formation | KLMA_60507_folding [cell envelope] => r 1321 21 rvs complex [cytoplasm] | several | - | - | -
r_1323_21_fwd_complex_formation | KLMA_60507_folding [cell envelope] => r 1323 21 fwd complex [cytoplasm] | several | - | - | -
r_1323_21_rvs_complex_formation | KLMA_60507_folding [cell envelope] => r 1323 21 rvs complex [cytoplasm] | several | - | - | -
r_1324_21_fwd_complex_formation | KLMA_60507_folding [cell envelope] => r 1324 21 fwd complex [cytoplasm] | several | - | - | -
r_1324_21_rvs_complex_formation | KLMA_60507_folding [cell envelope] => r 1324 21 rvs complex [cytoplasm] | several | - | - | -
r_1326_14_fwd_complex_formation | KLMA_60507_folding [cell envelope] => r 1326 14 fwd complex [cytoplasm] | several | - | - | -
r_1326_14_rvs_complex_formation | KLMA_60507_folding [cell envelope] => r 1326 14 rvs complex [cytoplasm] | several | - | - | -
r_1331_21_fwd_complex_formation | KLMA_60507_folding [cell envelope] => r 1331 21 fwd complex [cytoplasm] | several | - | - | -
r_1331_21_rvs_complex_formation | KLMA_60507_folding [cell envelope] => r 1331 21 rvs complex [cytoplasm] | several | - | - | -
r_1334_21_fwd_complex_formation | KLMA_60507_folding [cell envelope] => r 1334 21 fwd complex [cytoplasm] | several | - | - | -
r_1334_21_rvs_complex_formation | KLMA_60507_folding [cell envelope] => r 1334 21 rvs complex [cytoplasm] | several | - | - | -
r_1335_21_fwd_complex_formation | KLMA_60507_folding [cell envelope] => r 1335 21 fwd complex [cytoplasm] | several | - | - | -
r_1335_21_rvs_complex_formation | KLMA_60507_folding [cell envelope] => r 1335 21 rvs complex [cytoplasm] | several | - | - | -
r_1336_21_fwd_complex_formation | KLMA_60507_folding [cell envelope] => r 1336 21 fwd complex [cytoplasm] | several | - | - | -
r_1336_21_rvs_complex_formation | KLMA_60507_folding [cell envelope] => r 1336 21 rvs complex [cytoplasm] | several | - | - | -
r_1337_21_fwd_complex_formation | KLMA_60507_folding [cell envelope] => r 1337 21 fwd complex [cytoplasm] | several | - | - | -
r_1337_21_rvs_complex_formation | KLMA_60507_folding [cell envelope] => r 1337 21 rvs complex [cytoplasm] | several | - | - | -
r_1338_21_fwd_complex_formation | KLMA_60507_folding [cell envelope] => r 1338 21 fwd complex [cytoplasm] | several | - | - | -
r_1338_21_rvs_complex_formation | KLMA_60507_folding [cell envelope] => r 1338 21 rvs complex [cytoplasm] | several | - | - | -
r_1339_21_fwd_complex_formation | KLMA_60507_folding [cell envelope] => r 1339 21 fwd complex [cytoplasm] | several | - | - | -
r_1339_21_rvs_complex_formation | KLMA_60507_folding [cell envelope] => r 1339 21 rvs complex [cytoplasm] | several | - | - | -
r_1343_21_fwd_complex_formation | KLMA_60507_folding [cell envelope] => r 1343 21 fwd complex [cytoplasm] | several | - | - | -
r_1343_21_rvs_complex_formation | KLMA_60507_folding [cell envelope] => r 1343 21 rvs complex [cytoplasm] | several | - | - | -
r_1344_21_fwd_complex_formation | KLMA_60507_folding [cell envelope] => r 1344 21 fwd complex [cytoplasm] | several | - | - | -
r_1344_21_rvs_complex_formation | KLMA_60507_folding [cell envelope] => r 1344 21 rvs complex [cytoplasm] | several | - | - | -
r_1350_21_fwd_complex_formation | KLMA_60507_folding [cell envelope] => r 1350 21 fwd complex [cytoplasm] | several | - | - | -
r_1350_21_rvs_complex_formation | KLMA_60507_folding [cell envelope] => r 1350 21 rvs complex [cytoplasm] | several | - | - | -
r_1355_21_fwd_complex_formation | KLMA_60507_folding [cell envelope] => r 1355 21 fwd complex [cytoplasm] | several | - | - | -
r_1355_21_rvs_complex_formation | KLMA_60507_folding [cell envelope] => r 1355 21 rvs complex [cytoplasm] | several | - | - | -
r_1380_19_fwd_complex_formation | KLMA_60507_folding [cell envelope] => r 1380 19 fwd complex [cytoplasm] | several | - | - | -
r_1380_19_rvs_complex_formation | KLMA_60507_folding [cell envelope] => r 1380 19 rvs complex [cytoplasm] | several | - | - | -
r_1381_19_fwd_complex_formation | KLMA_60507_folding [cell envelope] => r 1381 19 fwd complex [cytoplasm] | several | - | - | -
r_1381_19_rvs_complex_formation | KLMA_60507_folding [cell envelope] => r 1381 19 rvs complex [cytoplasm] | several | - | - | -
r_1382_22_fwd_complex_formation | KLMA_60507_folding [cell envelope] => r 1382 22 fwd complex [cytoplasm] | several | - | - | -
r_1382_22_rvs_complex_formation | KLMA_60507_folding [cell envelope] => r 1382 22 rvs complex [cytoplasm] | several | - | - | -
r_1390_21_fwd_complex_formation | KLMA_60507_folding [cell envelope] => r 1390 21 fwd complex [cytoplasm] | several | - | - | -
r_1390_21_rvs_complex_formation | KLMA_60507_folding [cell envelope] => r 1390 21 rvs complex [cytoplasm] | several | - | - | -
r_1392_15_fwd_complex_formation | KLMA_60507_folding [cell envelope] => r 1392 15 fwd complex [cytoplasm] | several | - | - | -
r_1392_15_rvs_complex_formation | KLMA_60507_folding [cell envelope] => r 1392 15 rvs complex [cytoplasm] | several | - | - | -
r_1395_14_fwd_complex_formation | KLMA_60507_folding [cell envelope] => r 1395 14 fwd complex [cytoplasm] | several | - | - | -
r_1395_14_rvs_complex_formation | KLMA_60507_folding [cell envelope] => r 1395 14 rvs complex [cytoplasm] | several | - | - | -
r_1398_21_fwd_complex_formation | KLMA_60507_folding [cell envelope] => r 1398 21 fwd complex [cytoplasm] | several | - | - | -
r_1398_21_rvs_complex_formation | KLMA_60507_folding [cell envelope] => r 1398 21 rvs complex [cytoplasm] | several | - | - | -
r_1562_21_fwd_complex_formation | KLMA_60507_folding [cell envelope] => r 1562 21 fwd complex [cytoplasm] | several | - | - | -
r_1562_21_rvs_complex_formation | KLMA_60507_folding [cell envelope] => r 1562 21 rvs complex [cytoplasm] | several | - | - | -
r_1568_21_fwd_complex_formation | KLMA_60507_folding [cell envelope] => r 1568 21 fwd complex [cytoplasm] | several | - | - | -
r_1568_21_rvs_complex_formation | KLMA_60507_folding [cell envelope] => r 1568 21 rvs complex [cytoplasm] | several | - | - | -
r_1569_21_fwd_complex_formation | KLMA_60507_folding [cell envelope] => r 1569 21 fwd complex [cytoplasm] | several | - | - | -
r_1569_21_rvs_complex_formation | KLMA_60507_folding [cell envelope] => r 1569 21 rvs complex [cytoplasm] | several | - | - | -
KLMA_60515 Signal peptidase | H2O [cytoplasm] + KLMA 60515 translocate 3 [cytoplasm] => KLMA_60515 [endoplasmic reticulum] + KLMA_60515_sp [endoplasmic reticulum] | several | - | - | -
KLMA_60515_ERNG_NG_OSTC_complex ER N-glycosylation | 2 Glucose(3)Mannose(9)GlucoseNAc(2)-PP-dolichol [endoplasmic reticulum] + KLMA_60515 [endoplasmic reticulum] => 2 dolichyl phosphate[endoplasmic reticulum] + KLMA_60515_G3M9 [endoplasmic reticulum] | several | - | - | -
KLMA_60515_export sp to cytosol | KLMA_60515_sp [endoplasmic reticulum] => KLMA 60515 sp [cytoplasm] | several | - | - | -
KLMA_60515_M9_Survaliancecplx formation of misfoled protein_Yos9p_Hrd1p_Hrd3p | 8 Ubiquitin for Transfer [cytoplasm] + KLMA_60515_M9_misf_G5 [endoplasmic reticulum] => 8 Ubiquitin [cytoplasm] + KLMA 60515 M9 misf G6 [cytoplasm] | several | - | - | -
KLMA 60515 M9 ERAD sec Dsk2p Rad23p Png1p Uba1p complex | KLMA 60515 M9 misf G6 [cytoplasm] => 4 N-acetyl-alpha-D-glucosamine 1-phosphate [cytoplasm] + 14 D-mannose [endoplasmic reticulum] + KLMA 60515 misfolding [cytoplasm] | several | - | - | -
KLMA 60515 M8 GNG G4 mature transportFromGolgiToOthercompartment | KLMA 60515 M8 GNG G4 mature[Golgi] [Golgi] => KLMA 60515 folding [mitochondrion] | several | - | - | -
r_0383_fwd_complex_formation | KLMA 60515 folding [mitochondrion] => r 0383 fwd complex [cytoplasm] | several | - | - | -
r_0383_rvs_complex_formation | KLMA 60515 folding [mitochondrion] => r 0383 rvs complex [cytoplasm] | several | - | - | -
KLMA_60520 Signal peptidase | H2O [cytoplasm] + KLMA 60520 translocate 3 [cytoplasm] => KLMA_60520 [endoplasmic reticulum] + KLMA_60520_sp [endoplasmic reticulum] | several | - | - | -
KLMA_60520_ERNG_NG_OSTC_complex ER N-glycosylation | 5 Glucose(3)Mannose(9)GlucoseNAc(2)-PP-dolichol [endoplasmic reticulum] + KLMA_60520 [endoplasmic reticulum] => 5 dolichyl phosphate[endoplasmic reticulum] + KLMA_60520_G3M9 [endoplasmic reticulum] | several | - | - | -
KLMA_60520_export sp to cytosol | KLMA_60520_sp [endoplasmic reticulum] => KLMA 60520 sp [cytoplasm] | several | - | - | -
KLMA_60520_M9_Survaliancecplx formation of misfoled protein_Yos9p_Hrd1p_Hrd3p | 8 Ubiquitin for Transfer [cytoplasm] + KLMA_60520_M9_misf_G5 [endoplasmic reticulum] => 8 Ubiquitin [cytoplasm] + KLMA 60520 M9 misf G6 [cytoplasm] | several | - | - | -
KLMA 60520 M9 ERAD sec Dsk2p Rad23p Png1p Uba1p complex | KLMA 60520 M9 misf G6 [cytoplasm] => 10 N-acetyl-alpha-D-glucosamine 1-phosphate [cytoplasm] + 35 D-mannose [endoplasmic reticulum] + KLMA 60520 misfolding [cytoplasm] | several | - | - | -
KLMA 60520 M8 GNG G4 mature LDSV Arf1p Sec3p Sec5p Sec6p Sec8p Sec10p Sec15p Exo70p Exo84p Sec4p Chc1p Clc1p | H2O [cytoplasm] + GTP [cytoplasm] + KLMA 60520 M8 GNG G4 mature[Golgi] [Golgi] => H+ [cytoplasm] + phosphate [cytoplasm] + GDP [cytoplasm] + KLMA_60520_folding [cell envelope] | several | - | - | -
r_1176_2_fwd_complex_formation | KLMA_60520_folding [cell envelope] => r 1176 2 fwd complex [cytoplasm] | several | - | - | -
r_1176_2_rvs_complex_formation | KLMA_60520_folding [cell envelope] => r 1176 2 rvs complex [cytoplasm] | several | - | - | -
Importing KLMA_60527 into m | KLMA 60527 peptide [cytoplasm] => KLMA 60527 peptide [mitochondrion] | several | - | - | -
export KLMA_60527 subunit from m | KLMA 60527 subunit [mitochondrion] => KLMA 60527 subunit [cytoplasm] | several | - | - | -
Importing KLMA_60529 into m | KLMA 60529 peptide [cytoplasm] => KLMA 60529 peptide [mitochondrion] | several | - | - | -
export KLMA_60529 subunit from m | KLMA 60529 subunit [mitochondrion] => KLMA 60529 subunit [cytoplasm] | several | - | - | -
KLMA_60531_Post_translation_PSTA_sec_BIP_NEFS_complex | 8 ATP [cytoplasm] + 8 H2O [cytoplasm] + KLMA 60531 translocate 3 [cytoplasm] => 8 H+ [cytoplasm] + 8 ADP [cytoplasm] + 8 phosphate [cytoplasm] + KLMA_60531 [endoplasmic reticulum] | several | - | - | -
KLMA_60531_Survaliancecplx formation of misfoled protein_Yos9p_Hrd1p_Hrd3p | 8 Ubiquitin for Transfer [cytoplasm] + KLMA_60531_misf_G5 [endoplasmic reticulum] => 8 Ubiquitin [cytoplasm] + KLMA 60531 misf G6 [cytoplasm] | several | - | - | -
KLMA 60531 mature LDSV Arf1p Sec3p Sec5p Sec6p Sec8p Sec10p Sec15p Exo70p Exo84p Sec4p Chc1p Clc1p | H2O [cytoplasm] + GTP [cytoplasm] + KLMA 60531 mature[Golgi] [Golgi] => H+ [cytoplasm] + phosphate [cytoplasm] + GDP [cytoplasm] + KLMA_60531_folding [cell envelope] | several | - | - | -
r_1405_2_fwd_complex_formation | KLMA_60531_folding [cell envelope] => r 1405 2 fwd complex [cytoplasm] | several | - | - | -
r_1405_2_rvs_complex_formation | KLMA_60531_folding [cell envelope] => r 1405 2 rvs complex [cytoplasm] | several | - | - | -
r_1406_2_fwd_complex_formation | KLMA_60531_folding [cell envelope] => r 1406 2 fwd complex [cytoplasm] | several | - | - | -
r_1406_2_rvs_complex_formation | KLMA_60531_folding [cell envelope] => r 1406 2 rvs complex [cytoplasm] | several | - | - | -
r_1407_2_fwd_complex_formation | KLMA_60531_folding [cell envelope] => r 1407 2 fwd complex [cytoplasm] | several | - | - | -
r_1407_2_rvs_complex_formation | KLMA_60531_folding [cell envelope] => r 1407 2 rvs complex [cytoplasm] | several | - | - | -
r_1408_2_fwd_complex_formation | KLMA_60531_folding [cell envelope] => r 1408 2 fwd complex [cytoplasm] | several | - | - | -
r_1408_2_rvs_complex_formation | KLMA_60531_folding [cell envelope] => r 1408 2 rvs complex [cytoplasm] | several | - | - | -
r_1409_2_fwd_complex_formation | KLMA_60531_folding [cell envelope] => r 1409 2 fwd complex [cytoplasm] | several | - | - | -
r_1409_2_rvs_complex_formation | KLMA_60531_folding [cell envelope] => r 1409 2 rvs complex [cytoplasm] | several | - | - | -
r_1410_1_fwd_complex_formation | KLMA_60531_folding [cell envelope] => r 1410 1 fwd complex [cytoplasm] | several | - | - | -
r_1410_1_rvs_complex_formation | KLMA_60531_folding [cell envelope] => r 1410 1 rvs complex [cytoplasm] | several | - | - | -
r_1411_1_fwd_complex_formation | KLMA_60531_folding [cell envelope] => r 1411 1 fwd complex [cytoplasm] | several | - | - | -
r_1411_1_rvs_complex_formation | KLMA_60531_folding [cell envelope] => r 1411 1 rvs complex [cytoplasm] | several | - | - | -
r_1412_2_fwd_complex_formation | KLMA_60531_folding [cell envelope] => r 1412 2 fwd complex [cytoplasm] | several | - | - | -
r_1412_2_rvs_complex_formation | KLMA_60531_folding [cell envelope] => r 1412 2 rvs complex [cytoplasm] | several | - | - | -
r_1413_2_fwd_complex_formation | KLMA_60531_folding [cell envelope] => r 1413 2 fwd complex [cytoplasm] | several | - | - | -
r_1413_2_rvs_complex_formation | KLMA_60531_folding [cell envelope] => r 1413 2 rvs complex [cytoplasm] | several | - | - | -
r_1418_3_fwd_complex_formation | KLMA_60531_folding [cell envelope] => r 1418 3 fwd complex [cytoplasm] | several | - | - | -
r_1418_3_rvs_complex_formation | KLMA_60531_folding [cell envelope] => r 1418 3 rvs complex [cytoplasm] | several | - | - | -
r_1419_2_fwd_complex_formation | KLMA_60531_folding [cell envelope] => r 1419 2 fwd complex [cytoplasm] | several | - | - | -
r_1419_2_rvs_complex_formation | KLMA_60531_folding [cell envelope] => r 1419 2 rvs complex [cytoplasm] | several | - | - | -
r_1423_3_fwd_complex_formation | KLMA_60531_folding [cell envelope] => r 1423 3 fwd complex [cytoplasm] | several | - | - | -
r_1423_3_rvs_complex_formation | KLMA_60531_folding [cell envelope] => r 1423 3 rvs complex [cytoplasm] | several | - | - | -
r_1424_3_fwd_complex_formation | KLMA_60531_folding [cell envelope] => r 1424 3 fwd complex [cytoplasm] | several | - | - | -
r_1424_3_rvs_complex_formation | KLMA_60531_folding [cell envelope] => r 1424 3 rvs complex [cytoplasm] | several | - | - | -
r_1425_4_fwd_complex_formation | KLMA_60531_folding [cell envelope] => r 1425 4 fwd complex [cytoplasm] | several | - | - | -
r_1425_4_rvs_complex_formation | KLMA_60531_folding [cell envelope] => r 1425 4 rvs complex [cytoplasm] | several | - | - | -
r_1428_1_fwd_complex_formation | KLMA_60531_folding [cell envelope] => r 1428 1 fwd complex [cytoplasm] | several | - | - | -
r_1428_1_rvs_complex_formation | KLMA_60531_folding [cell envelope] => r 1428 1 rvs complex [cytoplasm] | several | - | - | -
r_1429_2_fwd_complex_formation | KLMA_60531_folding [cell envelope] => r 1429 2 fwd complex [cytoplasm] | several | - | - | -
r_1429_2_rvs_complex_formation | KLMA_60531_folding [cell envelope] => r 1429 2 rvs complex [cytoplasm] | several | - | - | -
r_1430_2_fwd_complex_formation | KLMA_60531_folding [cell envelope] => r 1430 2 fwd complex [cytoplasm] | several | - | - | -
r_1430_2_rvs_complex_formation | KLMA_60531_folding [cell envelope] => r 1430 2 rvs complex [cytoplasm] | several | - | - | -
r_1431_2_fwd_complex_formation | KLMA_60531_folding [cell envelope] => r 1431 2 fwd complex [cytoplasm] | several | - | - | -
r_1431_2_rvs_complex_formation | KLMA_60531_folding [cell envelope] => r 1431 2 rvs complex [cytoplasm] | several | - | - | -
r_1432_2_fwd_complex_formation | KLMA_60531_folding [cell envelope] => r 1432 2 fwd complex [cytoplasm] | several | - | - | -
r_1432_2_rvs_complex_formation | KLMA_60531_folding [cell envelope] => r 1432 2 rvs complex [cytoplasm] | several | - | - | -
r_1433_2_fwd_complex_formation | KLMA_60531_folding [cell envelope] => r 1433 2 fwd complex [cytoplasm] | several | - | - | -
r_1433_2_rvs_complex_formation | KLMA_60531_folding [cell envelope] => r 1433 2 rvs complex [cytoplasm] | several | - | - | -
r_1437_2_fwd_complex_formation | KLMA_60531_folding [cell envelope] => r 1437 2 fwd complex [cytoplasm] | several | - | - | -
r_1437_2_rvs_complex_formation | KLMA_60531_folding [cell envelope] => r 1437 2 rvs complex [cytoplasm] | several | - | - | -
r_1438_1_fwd_complex_formation | KLMA_60531_folding [cell envelope] => r 1438 1 fwd complex [cytoplasm] | several | - | - | -
r_1438_1_rvs_complex_formation | KLMA_60531_folding [cell envelope] => r 1438 1 rvs complex [cytoplasm] | several | - | - | -
r_1439_1_fwd_complex_formation | KLMA_60531_folding [cell envelope] => r 1439 1 fwd complex [cytoplasm] | several | - | - | -
r_1439_1_rvs_complex_formation | KLMA_60531_folding [cell envelope] => r 1439 1 rvs complex [cytoplasm] | several | - | - | -
r_1440_1_fwd_complex_formation | KLMA_60531_folding [cell envelope] => r 1440 1 fwd complex [cytoplasm] | several | - | - | -
r_1440_1_rvs_complex_formation | KLMA_60531_folding [cell envelope] => r 1440 1 rvs complex [cytoplasm] | several | - | - | -
r_1442_2_fwd_complex_formation | KLMA_60531_folding [cell envelope] => r 1442 2 fwd complex [cytoplasm] | several | - | - | -
r_1442_2_rvs_complex_formation | KLMA_60531_folding [cell envelope] => r 1442 2 rvs complex [cytoplasm] | several | - | - | -
Importing KLMA_60541 into m | KLMA 60541 peptide [cytoplasm] => KLMA 60541 peptide [mitochondrion] | several | - | - | -
export KLMA_60541 subunit from m | KLMA 60541 subunit [mitochondrion] => KLMA 60541 subunit [cytoplasm] | several | - | - | -
KLMA_60542_Post_translation_PSTA_sec_BIP_NEFS_complex | 7 ATP [cytoplasm] + 7 H2O [cytoplasm] + KLMA 60542 translocate 3 [cytoplasm] => 7 H+ [cytoplasm] + 7 ADP [cytoplasm] + 7 phosphate [cytoplasm] + KLMA_60542 [endoplasmic reticulum] | several | - | - | -
KLMA_60542_Survaliancecplx formation of misfoled protein_Yos9p_Hrd1p_Hrd3p | 8 Ubiquitin for Transfer [cytoplasm] + KLMA_60542_misf_G5 [endoplasmic reticulum] => 8 Ubiquitin [cytoplasm] + KLMA 60542 misf G6 [cytoplasm] | several | - | - | -
KLMA 60542 mature GLER COPI formation Arf1p Gea1p Gea2p Rer1p Erd2p Cop1p Sec26p Sec27p Sec21p Ret2p Sec28p Ret3p | 2 H2O [cytoplasm] + 2 GTP [cytoplasm] + KLMA 60542 mature[Golgi] [Golgi] => 2 H+ [cytoplasm] + 2 phosphate [cytoplasm] + 2 GDP [cytoplasm] + KLMA 60542 mature COPI G1 [cytoplasm] | several | - | - | -
KLMA 60542 mature GLER COPI uncoating and fission Rer1p Ret2p Cop1p Sec27p Sec21p Bet1p | KLMA 60542 mature COPI G1 [cytoplasm] => KLMA_60542_mature [endoplasmic reticulum] | several | - | - | -
KLMA_60553 Signal peptidase | H2O [cytoplasm] + KLMA 60553 translocate 3 [cytoplasm] => KLMA_60553 [endoplasmic reticulum] + KLMA_60553_sp [endoplasmic reticulum] | several | - | - | -
KLMA_60553_OG_EROG_Pmt2p_Pmt5p_Pmt1p_Pmt6p_Pmt4p_Pmt3p_complex ER O-glycosylation | dolichyl D-mannosyl phosphate [endoplasmic reticulum] + KLMA_60553 [endoplasmic reticulum] => dolichyl phosphate[endoplasmic reticulum] + KLMA_60553_OG_M1 [endoplasmic reticulum] | several | - | - | -
KLMA_60553_export sp to cytosol | KLMA_60553_sp [endoplasmic reticulum] => KLMA 60553 sp [cytoplasm] | several | - | - | -
KLMA_60553_OG_M1_Survaliancecplx formation of misfoled protein_Yos9p_Hrd1p_Hrd3p | 8 Ubiquitin for Transfer [cytoplasm] + KLMA_60553_OG_M1_misf_G5 [endoplasmic reticulum] => 8 Ubiquitin [cytoplasm] + KLMA 60553 OG M1 misf G6 [cytoplasm] | several | - | - | -
KLMA 60553 OG M1 ERAD sec Dsk2p Rad23p Png1p Uba1p complex | KLMA 60553 OG M1 misf G6 [cytoplasm] => D-mannose [endoplasmic reticulum] + KLMA 60553 misfolding [cytoplasm] | several | - | - | -
KLMA 60553 OG M1 GOG G2 mature HDSVI Arf1p Pep12p Swa2p Chc1p Clc1p Apl4p Apl2p Apm1p Aps1p | H2O [cytoplasm] + GTP [cytoplasm] + KLMA 60553 OG M1 GOG G2 mature[Golgi] [Golgi] => H+ [cytoplasm] + phosphate [cytoplasm] + GDP [cytoplasm] + KLMA_60553_OG_M1_GOG_G2_mature [cell envelope] | several | - | - | -
KLMA 60553 OG M1 GOG G2 mature HDSVII Vps1p Chc1p Clc1p | H2O [cytoplasm] + GTP [cytoplasm] + KLMA_60553_OG_M1_GOG_G2_mature [cell envelope] => H+ [cytoplasm] + phosphate [cytoplasm] + GDP [cytoplasm] + KLMA 60553 folding [extracellular] | several | - | - | -
r_0744_2_complex_formation | KLMA 60553 folding [extracellular] => r 0744 2 complex [cytoplasm] | several | - | - | -
KLMA_60556 Signal peptidase | H2O [cytoplasm] + KLMA 60556 translocate 3 [cytoplasm] => KLMA_60556 [endoplasmic reticulum] + KLMA_60556_sp [endoplasmic reticulum] | several | - | - | -
KLMA_60556_export sp to cytosol | KLMA_60556_sp [endoplasmic reticulum] => KLMA 60556 sp [cytoplasm] | several | - | - | -
KLMA_60556_Survaliancecplx formation of misfoled protein_Yos9p_Hrd1p_Hrd3p | 8 Ubiquitin for Transfer [cytoplasm] + KLMA_60556_misf_G5 [endoplasmic reticulum] => 8 Ubiquitin [cytoplasm] + KLMA 60556 misf G6 [cytoplasm] | several | - | - | -
KLMA 60556 mature LDSV Arf1p Sec3p Sec5p Sec6p Sec8p Sec10p Sec15p Exo70p Exo84p Sec4p Chc1p Clc1p | H2O [cytoplasm] + GTP [cytoplasm] + KLMA 60556 mature[Golgi] [Golgi] => H+ [cytoplasm] + phosphate [cytoplasm] + GDP [cytoplasm] + KLMA_60556_folding [cell envelope] | several | - | - | -
r_1384_2_complex_formation | KLMA_60556_folding [cell envelope] => r 1384 2 complex [cytoplasm] | several | - | - | -
Importing KLMA_60557 into vm | KLMA 60557 peptide [cytoplasm] => KLMA_60557_peptide [vacuolar membrane] | several | - | - | -
export KLMA_60557 subunit from vm | KLMA_60557_subunit [vacuolar membrane] => KLMA 60557 subunit [cytoplasm] | several | - | - | -
KLMA_60558 Signal peptidase | H2O [cytoplasm] + KLMA 60558 translocate 3 [cytoplasm] => KLMA_60558 [endoplasmic reticulum] + KLMA_60558_sp [endoplasmic reticulum] | several | - | - | -
KLMA_60558_ERNG_NG_OSTC_complex ER N-glycosylation | 3 Glucose(3)Mannose(9)GlucoseNAc(2)-PP-dolichol [endoplasmic reticulum] + KLMA_60558 [endoplasmic reticulum] => 3 dolichyl phosphate[endoplasmic reticulum] + KLMA_60558_G3M9 [endoplasmic reticulum] | several | - | - | -
KLMA_60558_export sp to cytosol | KLMA_60558_sp [endoplasmic reticulum] => KLMA 60558 sp [cytoplasm] | several | - | - | -
KLMA_60558_M9_Survaliancecplx formation of misfoled protein_Yos9p_Hrd1p_Hrd3p | 8 Ubiquitin for Transfer [cytoplasm] + KLMA_60558_M9_misf_G5 [endoplasmic reticulum] => 8 Ubiquitin [cytoplasm] + KLMA 60558 M9 misf G6 [cytoplasm] | several | - | - | -
KLMA 60558 M9 ERAD sec Dsk2p Rad23p Png1p Uba1p complex | KLMA 60558 M9 misf G6 [cytoplasm] => 6 N-acetyl-alpha-D-glucosamine 1-phosphate [cytoplasm] + 21 D-mannose [endoplasmic reticulum] + KLMA 60558 misfolding [cytoplasm] | several | - | - | -
KLMA 60558 M8 GNG G4 mature LDSV Arf1p Sec3p Sec5p Sec6p Sec8p Sec10p Sec15p Exo70p Exo84p Sec4p Chc1p Clc1p | H2O [cytoplasm] + GTP [cytoplasm] + KLMA 60558 M8 GNG G4 mature[Golgi] [Golgi] => H+ [cytoplasm] + phosphate [cytoplasm] + GDP [cytoplasm] + KLMA_60558_folding [cell envelope] | several | - | - | -
r_1415_13_fwd_complex_formation | KLMA_60558_folding [cell envelope] => r 1415 13 fwd complex [cytoplasm] | several | - | - | -
r_1415_13_rvs_complex_formation | KLMA_60558_folding [cell envelope] => r 1415 13 rvs complex [cytoplasm] | several | - | - | -
r_1425_9_fwd_complex_formation | KLMA_60558_folding [cell envelope] => r 1425 9 fwd complex [cytoplasm] | several | - | - | -
r_1425_9_rvs_complex_formation | KLMA_60558_folding [cell envelope] => r 1425 9 rvs complex [cytoplasm] | several | - | - | -
r_1435_13_fwd_complex_formation | KLMA_60558_folding [cell envelope] => r 1435 13 fwd complex [cytoplasm] | several | - | - | -
r_1435_13_rvs_complex_formation | KLMA_60558_folding [cell envelope] => r 1435 13 rvs complex [cytoplasm] | several | - | - | -
r_1436_13_fwd_complex_formation | KLMA_60558_folding [cell envelope] => r 1436 13 fwd complex [cytoplasm] | several | - | - | -
r_1436_13_rvs_complex_formation | KLMA_60558_folding [cell envelope] => r 1436 13 rvs complex [cytoplasm] | several | - | - | -
r_1441_13_fwd_complex_formation | KLMA_60558_folding [cell envelope] => r 1441 13 fwd complex [cytoplasm] | several | - | - | -
r_1441_13_rvs_complex_formation | KLMA_60558_folding [cell envelope] => r 1441 13 rvs complex [cytoplasm] | several | - | - | -
r_1452_9_fwd_complex_formation | KLMA_60558_folding [cell envelope] => r 1452 9 fwd complex [cytoplasm] | several | - | - | -
r_1452_9_rvs_complex_formation | KLMA_60558_folding [cell envelope] => r 1452 9 rvs complex [cytoplasm] | several | - | - | -
r_1453_12_fwd_complex_formation | KLMA_60558_folding [cell envelope] => r 1453 12 fwd complex [cytoplasm] | several | - | - | -
r_1453_12_rvs_complex_formation | KLMA_60558_folding [cell envelope] => r 1453 12 rvs complex [cytoplasm] | several | - | - | -
r_1455_8_fwd_complex_formation | KLMA_60558_folding [cell envelope] => r 1455 8 fwd complex [cytoplasm] | several | - | - | -
r_1455_8_rvs_complex_formation | KLMA_60558_folding [cell envelope] => r 1455 8 rvs complex [cytoplasm] | several | - | - | -
r_1457_8_fwd_complex_formation | KLMA_60558_folding [cell envelope] => r 1457 8 fwd complex [cytoplasm] | several | - | - | -
r_1457_8_rvs_complex_formation | KLMA_60558_folding [cell envelope] => r 1457 8 rvs complex [cytoplasm] | several | - | - | -
r_1458_12_fwd_complex_formation | KLMA_60558_folding [cell envelope] => r 1458 12 fwd complex [cytoplasm] | several | - | - | -
r_1458_12_rvs_complex_formation | KLMA_60558_folding [cell envelope] => r 1458 12 rvs complex [cytoplasm] | several | - | - | -
r_1459_13_fwd_complex_formation | KLMA_60558_folding [cell envelope] => r 1459 13 fwd complex [cytoplasm] | several | - | - | -
r_1459_13_rvs_complex_formation | KLMA_60558_folding [cell envelope] => r 1459 13 rvs complex [cytoplasm] | several | - | - | -
r_1460_13_fwd_complex_formation | KLMA_60558_folding [cell envelope] => r 1460 13 fwd complex [cytoplasm] | several | - | - | -
r_1460_13_rvs_complex_formation | KLMA_60558_folding [cell envelope] => r 1460 13 rvs complex [cytoplasm] | several | - | - | -
r_1464_13_fwd_complex_formation | KLMA_60558_folding [cell envelope] => r 1464 13 fwd complex [cytoplasm] | several | - | - | -
r_1464_13_rvs_complex_formation | KLMA_60558_folding [cell envelope] => r 1464 13 rvs complex [cytoplasm] | several | - | - | -
r_1465_12_fwd_complex_formation | KLMA_60558_folding [cell envelope] => r 1465 12 fwd complex [cytoplasm] | several | - | - | -
r_1465_12_rvs_complex_formation | KLMA_60558_folding [cell envelope] => r 1465 12 rvs complex [cytoplasm] | several | - | - | -
r_1467_9_fwd_complex_formation | KLMA_60558_folding [cell envelope] => r 1467 9 fwd complex [cytoplasm] | several | - | - | -
r_1467_9_rvs_complex_formation | KLMA_60558_folding [cell envelope] => r 1467 9 rvs complex [cytoplasm] | several | - | - | -
r_1468_12_fwd_complex_formation | KLMA_60558_folding [cell envelope] => r 1468 12 fwd complex [cytoplasm] | several | - | - | -
r_1468_12_rvs_complex_formation | KLMA_60558_folding [cell envelope] => r 1468 12 rvs complex [cytoplasm] | several | - | - | -
r_1469_12_fwd_complex_formation | KLMA_60558_folding [cell envelope] => r 1469 12 fwd complex [cytoplasm] | several | - | - | -
r_1469_12_rvs_complex_formation | KLMA_60558_folding [cell envelope] => r 1469 12 rvs complex [cytoplasm] | several | - | - | -
r_1471_13_fwd_complex_formation | KLMA_60558_folding [cell envelope] => r 1471 13 fwd complex [cytoplasm] | several | - | - | -
r_1471_13_rvs_complex_formation | KLMA_60558_folding [cell envelope] => r 1471 13 rvs complex [cytoplasm] | several | - | - | -
r_1472_13_fwd_complex_formation | KLMA_60558_folding [cell envelope] => r 1472 13 fwd complex [cytoplasm] | several | - | - | -
r_1472_13_rvs_complex_formation | KLMA_60558_folding [cell envelope] => r 1472 13 rvs complex [cytoplasm] | several | - | - | -
r_1473_12_fwd_complex_formation | KLMA_60558_folding [cell envelope] => r 1473 12 fwd complex [cytoplasm] | several | - | - | -
r_1473_12_rvs_complex_formation | KLMA_60558_folding [cell envelope] => r 1473 12 rvs complex [cytoplasm] | several | - | - | -
r_1474_12_fwd_complex_formation | KLMA_60558_folding [cell envelope] => r 1474 12 fwd complex [cytoplasm] | several | - | - | -
r_1474_12_rvs_complex_formation | KLMA_60558_folding [cell envelope] => r 1474 12 rvs complex [cytoplasm] | several | - | - | -
r_1475_12_fwd_complex_formation | KLMA_60558_folding [cell envelope] => r 1475 12 fwd complex [cytoplasm] | several | - | - | -
r_1475_12_rvs_complex_formation | KLMA_60558_folding [cell envelope] => r 1475 12 rvs complex [cytoplasm] | several | - | - | -
r_1478_17_fwd_complex_formation | KLMA_60558_folding [cell envelope] => r 1478 17 fwd complex [cytoplasm] | several | - | - | -
r_1478_17_rvs_complex_formation | KLMA_60558_folding [cell envelope] => r 1478 17 rvs complex [cytoplasm] | several | - | - | -
r_1479_13_fwd_complex_formation | KLMA_60558_folding [cell envelope] => r 1479 13 fwd complex [cytoplasm] | several | - | - | -
r_1479_13_rvs_complex_formation | KLMA_60558_folding [cell envelope] => r 1479 13 rvs complex [cytoplasm] | several | - | - | -
r_1489_13_complex_formation | KLMA_60558_folding [cell envelope] => r 1489 13 complex [cytoplasm] | several | - | - | -
r_1490_15_fwd_complex_formation | KLMA_60558_folding [cell envelope] => r 1490 15 fwd complex [cytoplasm] | several | - | - | -
KLMA_70001 Signal peptidase | H2O [cytoplasm] + KLMA 70001 translocate 3 [cytoplasm] => KLMA_70001 [endoplasmic reticulum] + KLMA_70001_sp [endoplasmic reticulum] | several | - | - | -
KLMA_70001_ERNG_NG_OSTC_complex ER N-glycosylation | 3 Glucose(3)Mannose(9)GlucoseNAc(2)-PP-dolichol [endoplasmic reticulum] + KLMA_70001 [endoplasmic reticulum] => 3 dolichyl phosphate[endoplasmic reticulum] + KLMA_70001_G3M9 [endoplasmic reticulum] | several | - | - | -
KLMA_70001_export sp to cytosol | KLMA_70001_sp [endoplasmic reticulum] => KLMA 70001 sp [cytoplasm] | several | - | - | -
KLMA_70001_M9_Survaliancecplx formation of misfoled protein_Yos9p_Hrd1p_Hrd3p | 8 Ubiquitin for Transfer [cytoplasm] + KLMA_70001_M9_misf_G5 [endoplasmic reticulum] => 8 Ubiquitin [cytoplasm] + KLMA 70001 M9 misf G6 [cytoplasm] | several | - | - | -
KLMA 70001 M9 ERAD sec Dsk2p Rad23p Png1p Uba1p complex | KLMA 70001 M9 misf G6 [cytoplasm] => 6 N-acetyl-alpha-D-glucosamine 1-phosphate [cytoplasm] + 21 D-mannose [endoplasmic reticulum] + KLMA 70001 misfolding [cytoplasm] | several | - | - | -
KLMA 70001 M8 GNG G4 mature LDSV Arf1p Sec3p Sec5p Sec6p Sec8p Sec10p Sec15p Exo70p Exo84p Sec4p Chc1p Clc1p | H2O [cytoplasm] + GTP [cytoplasm] + KLMA 70001 M8 GNG G4 mature[Golgi] [Golgi] => H+ [cytoplasm] + phosphate [cytoplasm] + GDP [cytoplasm] + KLMA_70001_folding [cell envelope] | several | - | - | -
r_1415_14_fwd_complex_formation | KLMA_70001_folding [cell envelope] => r 1415 14 fwd complex [cytoplasm] | several | - | - | -
r_1415_14_rvs_complex_formation | KLMA_70001_folding [cell envelope] => r 1415 14 rvs complex [cytoplasm] | several | - | - | -
r_1425_10_fwd_complex_formation | KLMA_70001_folding [cell envelope] => r 1425 10 fwd complex [cytoplasm] | several | - | - | -
r_1425_10_rvs_complex_formation | KLMA_70001_folding [cell envelope] => r 1425 10 rvs complex [cytoplasm] | several | - | - | -
r_1435_14_fwd_complex_formation | KLMA_70001_folding [cell envelope] => r 1435 14 fwd complex [cytoplasm] | several | - | - | -
r_1435_14_rvs_complex_formation | KLMA_70001_folding [cell envelope] => r 1435 14 rvs complex [cytoplasm] | several | - | - | -
r_1436_14_fwd_complex_formation | KLMA_70001_folding [cell envelope] => r 1436 14 fwd complex [cytoplasm] | several | - | - | -
r_1436_14_rvs_complex_formation | KLMA_70001_folding [cell envelope] => r 1436 14 rvs complex [cytoplasm] | several | - | - | -
r_1441_14_fwd_complex_formation | KLMA_70001_folding [cell envelope] => r 1441 14 fwd complex [cytoplasm] | several | - | - | -
r_1441_14_rvs_complex_formation | KLMA_70001_folding [cell envelope] => r 1441 14 rvs complex [cytoplasm] | several | - | - | -
r_1452_10_fwd_complex_formation | KLMA_70001_folding [cell envelope] => r 1452 10 fwd complex [cytoplasm] | several | - | - | -
r_1452_10_rvs_complex_formation | KLMA_70001_folding [cell envelope] => r 1452 10 rvs complex [cytoplasm] | several | - | - | -
r_1453_13_fwd_complex_formation | KLMA_70001_folding [cell envelope] => r 1453 13 fwd complex [cytoplasm] | several | - | - | -
r_1453_13_rvs_complex_formation | KLMA_70001_folding [cell envelope] => r 1453 13 rvs complex [cytoplasm] | several | - | - | -
r_1455_9_fwd_complex_formation | KLMA_70001_folding [cell envelope] => r 1455 9 fwd complex [cytoplasm] | several | - | - | -
r_1455_9_rvs_complex_formation | KLMA_70001_folding [cell envelope] => r 1455 9 rvs complex [cytoplasm] | several | - | - | -
r_1457_9_fwd_complex_formation | KLMA_70001_folding [cell envelope] => r 1457 9 fwd complex [cytoplasm] | several | - | - | -
r_1457_9_rvs_complex_formation | KLMA_70001_folding [cell envelope] => r 1457 9 rvs complex [cytoplasm] | several | - | - | -
r_1458_13_fwd_complex_formation | KLMA_70001_folding [cell envelope] => r 1458 13 fwd complex [cytoplasm] | several | - | - | -
r_1458_13_rvs_complex_formation | KLMA_70001_folding [cell envelope] => r 1458 13 rvs complex [cytoplasm] | several | - | - | -
r_1459_14_fwd_complex_formation | KLMA_70001_folding [cell envelope] => r 1459 14 fwd complex [cytoplasm] | several | - | - | -
r_1459_14_rvs_complex_formation | KLMA_70001_folding [cell envelope] => r 1459 14 rvs complex [cytoplasm] | several | - | - | -
r_1460_14_fwd_complex_formation | KLMA_70001_folding [cell envelope] => r 1460 14 fwd complex [cytoplasm] | several | - | - | -
r_1460_14_rvs_complex_formation | KLMA_70001_folding [cell envelope] => r 1460 14 rvs complex [cytoplasm] | several | - | - | -
r_1464_14_fwd_complex_formation | KLMA_70001_folding [cell envelope] => r 1464 14 fwd complex [cytoplasm] | several | - | - | -
r_1464_14_rvs_complex_formation | KLMA_70001_folding [cell envelope] => r 1464 14 rvs complex [cytoplasm] | several | - | - | -
r_1465_13_fwd_complex_formation | KLMA_70001_folding [cell envelope] => r 1465 13 fwd complex [cytoplasm] | several | - | - | -
r_1465_13_rvs_complex_formation | KLMA_70001_folding [cell envelope] => r 1465 13 rvs complex [cytoplasm] | several | - | - | -
r_1467_10_fwd_complex_formation | KLMA_70001_folding [cell envelope] => r 1467 10 fwd complex [cytoplasm] | several | - | - | -
r_1467_10_rvs_complex_formation | KLMA_70001_folding [cell envelope] => r 1467 10 rvs complex [cytoplasm] | several | - | - | -
r_1468_13_fwd_complex_formation | KLMA_70001_folding [cell envelope] => r 1468 13 fwd complex [cytoplasm] | several | - | - | -
r_1468_13_rvs_complex_formation | KLMA_70001_folding [cell envelope] => r 1468 13 rvs complex [cytoplasm] | several | - | - | -
r_1469_13_fwd_complex_formation | KLMA_70001_folding [cell envelope] => r 1469 13 fwd complex [cytoplasm] | several | - | - | -
r_1469_13_rvs_complex_formation | KLMA_70001_folding [cell envelope] => r 1469 13 rvs complex [cytoplasm] | several | - | - | -
r_1471_14_fwd_complex_formation | KLMA_70001_folding [cell envelope] => r 1471 14 fwd complex [cytoplasm] | several | - | - | -
r_1471_14_rvs_complex_formation | KLMA_70001_folding [cell envelope] => r 1471 14 rvs complex [cytoplasm] | several | - | - | -
r_1472_14_fwd_complex_formation | KLMA_70001_folding [cell envelope] => r 1472 14 fwd complex [cytoplasm] | several | - | - | -
r_1472_14_rvs_complex_formation | KLMA_70001_folding [cell envelope] => r 1472 14 rvs complex [cytoplasm] | several | - | - | -
r_1473_13_fwd_complex_formation | KLMA_70001_folding [cell envelope] => r 1473 13 fwd complex [cytoplasm] | several | - | - | -
r_1473_13_rvs_complex_formation | KLMA_70001_folding [cell envelope] => r 1473 13 rvs complex [cytoplasm] | several | - | - | -
r_1474_13_fwd_complex_formation | KLMA_70001_folding [cell envelope] => r 1474 13 fwd complex [cytoplasm] | several | - | - | -
r_1474_13_rvs_complex_formation | KLMA_70001_folding [cell envelope] => r 1474 13 rvs complex [cytoplasm] | several | - | - | -
r_1475_13_fwd_complex_formation | KLMA_70001_folding [cell envelope] => r 1475 13 fwd complex [cytoplasm] | several | - | - | -
r_1475_13_rvs_complex_formation | KLMA_70001_folding [cell envelope] => r 1475 13 rvs complex [cytoplasm] | several | - | - | -
r_1478_18_fwd_complex_formation | KLMA_70001_folding [cell envelope] => r 1478 18 fwd complex [cytoplasm] | several | - | - | -
r_1478_18_rvs_complex_formation | KLMA_70001_folding [cell envelope] => r 1478 18 rvs complex [cytoplasm] | several | - | - | -
r_1479_14_fwd_complex_formation | KLMA_70001_folding [cell envelope] => r 1479 14 fwd complex [cytoplasm] | several | - | - | -
r_1479_14_rvs_complex_formation | KLMA_70001_folding [cell envelope] => r 1479 14 rvs complex [cytoplasm] | several | - | - | -
r_1489_14_complex_formation | KLMA_70001_folding [cell envelope] => r 1489 14 complex [cytoplasm] | several | - | - | -
r_1490_16_fwd_complex_formation | KLMA_70001_folding [cell envelope] => r 1490 16 fwd complex [cytoplasm] | several | - | - | -
KLMA_70003 Signal peptidase | H2O [cytoplasm] + KLMA 70003 translocate 3 [cytoplasm] => KLMA_70003 [endoplasmic reticulum] + KLMA_70003_sp [endoplasmic reticulum] | several | - | - | -

Subsystem: Transport